One subsystem of AGORA2 Solobacterium moorei F0204, a genome-scale metabolic model of Solobacterium moorei F0204, version 2.01: 67 reactions and 1 gene.

1. 3-oxoacyl-[acyl-carrier-protein] synthase (n-C12:1), EC 2.3.1.41
   cis-dec-3-enoyl-[acyl-carrier protein] (n-C10:1) + H+ + Malonyl-[acyl-carrier protein] → 3-oxo-cis-dodec-5-enoyl-[acyl-carrier protein] + acyl carrier protein + CO2  (cytosol)

2. 3-oxoacyl-[acyl-carrier-protein] synthase (n-C16:1), EC 2.3.1.41
   H+ + Malonyl-[acyl-carrier protein] + cis-tetradec-7-enoyl-[acyl-carrier protein] (n-C14:1) → 3-oxo-cis-palm-9-eoyl-[acyl-carrier protein] + acyl carrier protein + CO2  (cytosol)

3. 3-oxoacyl-[acyl-carrier-protein] synthase (n-C18:1), EC 2.3.1.41
   H+ + cis-hexadec-9-enoyl-[acyl-carrier protein] (n-C16:1) + Malonyl-[acyl-carrier protein] → 3-oxo-cis-vacc-11-enoyl-[acyl-carrier protein] + acyl carrier protein + CO2  (cytosol)

4. 3-methylbutanoyl-ACPmalonyl-[acyl-carrier-protein] C-acyltransferase (decarboxylating), EC 2.3.1.41
   3-methylbutanoyl-ACP,isovaleryl-ACP + H+ + Malonyl-[acyl-carrier protein] → 5-methyl-3-oxo-hexanoyl-ACP + acyl carrier protein + CO2  (cytosol)

5. 5-methyl-3-oxo-hexanoyl-ACPNADP+ oxidoreductase, EC 1.1.1.100
   5-methyl-3-oxo-hexanoyl-ACP + H+ + NADPH ⇌ 5-methyl-3-hydroxy-hexanoyl-ACP + NADP+  (cytosol)

6. 5-methyl-3-hydroxy-hexanoyl-ACP hydro-lyase, EC 4.2.1.59
   5-methyl-3-hydroxy-hexanoyl-ACP → 5-methyl-trans-hex-2-enoyl-ACP + H2O  (cytosol)

7. 5mthex2eACP[c][e]:nad[c]P+ oxidoreductase (A-specific), EC 1.3.1.10
   5-methyl-trans-hex-2-enoyl-ACP + H+ + NADPH → 5-methyl-hexanoyl-ACP + NADP+  (cytosol)

8. 5-methyl-hexanoyl-ACPmalonyl-[acyl-carrier-protein] C-acyltransferase (decarboxylating), EC 2.3.1.41
   5-methyl-hexanoyl-ACP + H+ + Malonyl-[acyl-carrier protein] → 7-methyl-3-oxo-octanoyl-ACP + acyl carrier protein + CO2  (cytosol)

9. 7-methyl-3-oxo-octanoyl-ACPNADP+ oxidoreductase, EC 1.1.1.100
   7-methyl-3-oxo-octanoyl-ACP + H+ + NADPH ⇌ 7-methyl-3-hydroxy-octanoyl-ACP + NADP+  (cytosol)

10. 7-methyl-3-hydroxy-octanoyl-ACP hydro-lyase, EC 4.2.1.59
   7-methyl-3-hydroxy-octanoyl-ACP → 7-methyl-trans-oct-2-enoyl-ACP + H2O  (cytosol)

11. 7mtoct2eACP[c][e]:nad[c]P+ oxidoreductase (A-specific), EC 1.3.1.10
   7-methyl-trans-oct-2-enoyl-ACP + H+ + NADPH → 7-methyl-octanoyl-ACP + NADP+  (cytosol)

12. 7-methyl-octanoyl-ACPmalonyl-[acyl-carrier-protein] C-acyltransferase (decarboxylating), EC 2.3.1.41
   7-methyl-octanoyl-ACP + H+ + Malonyl-[acyl-carrier protein] → 9-methyl-3-oxo-decanoyl-ACP + acyl carrier protein + CO2  (cytosol)

13. 9-methyl-3-oxo-decanoyl-ACPNADP+ oxidoreductase, EC 1.1.1.100
   9-methyl-3-oxo-decanoyl-ACP + H+ + NADPH ⇌ 9-methyl-3-hydroxy-decanoyl-ACP + NADP+  (cytosol)

14. 9-methyl-3-hydroxy-decanoyl-ACP hydro-lyase, EC 4.2.1.59
   9-methyl-3-hydroxy-decanoyl-ACP → 9-methyl-trans-dec-2-enoyl-ACP + H2O  (cytosol)

15. 9-methyl-trans-dec-2-enoyl-ACPNAD+ oxidoreductase (A-specific), EC 1.3.1.9
   9-methyl-trans-dec-2-enoyl-ACP + H+ + NADH → 9-methyl-decanoyl-ACP + NAD+  (cytosol)

16. 9-methyl-decanoyl-ACPmalonyl-[acyl-carrier-protein] C-acyltransferase (decarboxylating), EC 2.3.1.41
   9-methyl-decanoyl-ACP + H+ + Malonyl-[acyl-carrier protein] → 11-methyl-3-oxo-dodecanoyl-ACP + acyl carrier protein + CO2  (cytosol)

17. 11-methyl-3-oxo-dodecanoyl-ACPNADP+ oxidoreductase, EC 1.1.1.100
   11-methyl-3-oxo-dodecanoyl-ACP + H+ + NADPH ⇌ 11-methyl-3-hydroxy-dodecanoyl-ACP + NADP+  (cytosol)

18. 11-methyl-3-hydroxy-dodecanoyl-ACP hydro-lyase, EC 4.2.1.59
   11-methyl-3-hydroxy-dodecanoyl-ACP → 11-methyl-trans-dodec-2-enoyl-ACP + H2O  (cytosol)

19. 11-methyl-trans-dodec-2-enoyl-ACPNAD+ oxidoreductase (A-specific), EC 1.3.1.9
   11-methyl-trans-dodec-2-enoyl-ACP + H+ + NADH → 11-methyl-dodecanoyl-ACP + NAD+  (cytosol)

20. 11-methyl-dodecanoyl-ACPmalonyl-[acyl-carrier-protein] C-acyltransferase (decarboxylating), EC 2.3.1.41
   11-methyl-dodecanoyl-ACP + H+ + Malonyl-[acyl-carrier protein] → 13-methyl-3-oxo-tetra-decanoyl-ACP + acyl carrier protein + CO2  (cytosol)

21. 13-methyl-3-oxo-tetra-decanoyl-ACPNADP+ oxidoreductase, EC 1.1.1.100
   13-methyl-3-oxo-tetra-decanoyl-ACP + H+ + NADPH ⇌ 13-methyl-3-hydroxy-tetra-decanoyl-ACP + NADP+  (cytosol)

22. 13-methyl-3-hydroxy-tetra-decanoyl-ACP hydro-lyase, EC 4.2.1.59
   13-methyl-3-hydroxy-tetra-decanoyl-ACP → 13-methyl-trans-tetra-dec-2-enoyl-ACP + H2O  (cytosol)

23. 13-methyl-trans-tetra-dec-2-enoyl-ACPNAD+ oxidoreductase (A-specific), EC 1.3.1.9
   13-methyl-trans-tetra-dec-2-enoyl-ACP + H+ + NADH → 13-methyl-tetra-decanoyl-ACP + NAD+  (cytosol)

24. 13-methyl-tetra-decanoyl-ACPmalonyl-[acyl-carrier-protein] C-acyltransferase (decarboxylating), EC 2.3.1.41
   13-methyl-tetra-decanoyl-ACP + H+ + Malonyl-[acyl-carrier protein] → 15-methyl-3-oxo-hexa-decanoyl-ACP + acyl carrier protein + CO2  (cytosol)

25. 15-methyl-3-oxo-hexa-decanoyl-ACPNADP+ oxidoreductase, EC 1.1.1.100
   15-methyl-3-oxo-hexa-decanoyl-ACP + H+ + NADPH ⇌ 15-methyl-3-hydroxy-hexa-decanoyl-ACP + NADP+  (cytosol)

26. 15-methyl-3-hydroxy-hexa-decanoyl-ACP hydro-lyase, EC 4.2.1.59
   15-methyl-3-hydroxy-hexa-decanoyl-ACP → 15-methyl-trans-hexa-dec-2-enoyl-ACP + H2O  (cytosol)

27. 15mtpalm2eACP[c][e]:nad[c]P+ oxidoreductase (A-specific), EC 1.3.1.10
   15-methyl-trans-hexa-dec-2-enoyl-ACP + H+ + NADPH → 15-methyl-hexa-decanoyl-ACP + NADP+  (cytosol)

28. 4-methyl-3-oxo-hexanoyl-ACPmalonyl-[acyl-carrier-protein] C-acyltransferase (decarboxylating), EC 2.3.1.41
   2-methylbutanoyl-ACP,2-methylbutyryl-ACP + H+ + Malonyl-[acyl-carrier protein] → 4-methyl-3-oxo-hexanoyl-ACP + acyl carrier protein + CO2  (cytosol)

29. 4-methyl-3-oxo-hexanoyl-ACPNADP+ oxidoreductase, EC 1.1.1.100
   4-methyl-3-oxo-hexanoyl-ACP + H+ + NADPH ⇌ 4-methyl-3-hydroxy-hexanoyl-ACP + NADP+  (cytosol)

30. 4-methyl-3-hydroxy-hexanoyl-ACP hydro-lyase, EC 4.2.1.59
   4-methyl-3-hydroxy-hexanoyl-ACP → 4-methyl-trans-hex-2-enoyl-ACP + H2O  (cytosol)

31. 4mthex2eACP[c][e]:nad[c]P+ oxidoreductase (A-specific), EC 1.3.1.10
   4-methyl-trans-hex-2-enoyl-ACP + H+ + NADPH → 4-methyl-hexanoyl-ACP + NADP+  (cytosol)

32. 4-methyl-hexanoyl-ACPmalonyl-[acyl-carrier-protein] C-acyltransferase (decarboxylating), EC 2.3.1.41
   4-methyl-hexanoyl-ACP + H+ + Malonyl-[acyl-carrier protein] → 6-methyl-3-oxo-octanoyl-ACP + acyl carrier protein + CO2  (cytosol)

33. 6-methyl-3-oxo-octanoyl-ACPNADP+ oxidoreductase, EC 1.1.1.100
   6-methyl-3-oxo-octanoyl-ACP + H+ + NADPH ⇌ 6-methyl-3-hydroxy-octanoyl-ACP + NADP+  (cytosol)

34. 6-methyl-3-hydroxy-octanoyl-ACP hydro-lyase, EC 4.2.1.59
   6-methyl-3-hydroxy-octanoyl-ACP → 6-methyl-trans-oct-2-enoyl-ACP + H2O  (cytosol)

35. 6-methyl-trans-oct-2-enoyl-ACPNAD+ oxidoreductase (A-specific), EC 1.3.1.9
   6-methyl-trans-oct-2-enoyl-ACP + H+ + NADH → 6-methyl-octanoyl-ACP + NAD+  (cytosol)

36. 6-methyl-octanoyl-ACPmalonyl-[acyl-carrier-protein] C-acyltransferase (decarboxylating), EC 2.3.1.41
   6-methyl-octanoyl-ACP + H+ + Malonyl-[acyl-carrier protein] → 8-methyl-3-oxo-decanoyl-ACP + acyl carrier protein + CO2  (cytosol)

37. 8-methyl-3-oxo-decanoyl-ACPNADP+ oxidoreductase, EC 1.1.1.100
   8-methyl-3-oxo-decanoyl-ACP + H+ + NADPH ⇌ 8-methyl-3-hydroxy-decanoyl-ACP + NADP+  (cytosol)

38. 8-methyl-3-hydroxy-decanoyl-ACP hydro-lyase, EC 4.2.1.59
   8-methyl-3-hydroxy-decanoyl-ACP → 8-methyl-trans-dec-2-enoyl-ACP + H2O  (cytosol)

39. 8-methyl-trans-dec-2-enoyl-ACPNAD+ oxidoreductase (A-specific), EC 1.3.1.9
   8-methyl-trans-dec-2-enoyl-ACP + H+ + NADH → 8-methyl-decanoyl-ACP + NAD+  (cytosol)

40. 8-methyl-decanoyl-ACPmalonyl-[acyl-carrier-protein] C-acyltransferase (decarboxylating), EC 2.3.1.41
   8-methyl-decanoyl-ACP + H+ + Malonyl-[acyl-carrier protein] → 10-methyl-3-oxo-dodecanoyl-ACP + acyl carrier protein + CO2  (cytosol)

41. 10-methyl-3-oxo-dodecanoyl-ACPNADP+ oxidoreductase, EC 1.1.1.100
   10-methyl-3-oxo-dodecanoyl-ACP + H+ + NADPH ⇌ 10-methyl-3-hydroxy-dodecanoyl-ACP + NADP+  (cytosol)

42. 10-methyl-3-hydroxy-dodecanoyl-ACP hydro-lyase, EC 4.2.1.59
   10-methyl-3-hydroxy-dodecanoyl-ACP → 10-methyl-trans-dodec-2-enoyl-ACP + H2O  (cytosol)

43. 10mtddec2eACP[c][e]:nad[c]P+ oxidoreductase (A-specific), EC 1.3.1.10
   10-methyl-trans-dodec-2-enoyl-ACP + H+ + NADPH → 10-methyl-dodecanoyl-ACP + NADP+  (cytosol)

44. 10-methyl-dodecanoyl-ACPmalonyl-[acyl-carrier-protein] C-acyltransferase (decarboxylating), EC 2.3.1.41
   10-methyl-dodecanoyl-ACP + H+ + Malonyl-[acyl-carrier protein] → 12-methyl-3-oxo-tetra-decanoyl-ACP + acyl carrier protein + CO2  (cytosol)

45. 12-methyl-3-oxo-tetra-decanoyl-ACPNADP+ oxidoreductase, EC 1.1.1.100
   12-methyl-3-oxo-tetra-decanoyl-ACP + H+ + NADPH ⇌ 12-methyl-3-hydroxy-tetra-decanoyl-ACP + NADP+  (cytosol)

46. 12-methyl-3-hydroxy-tetra-decanoyl-ACP hydro-lyase, EC 4.2.1.59
   12-methyl-3-hydroxy-tetra-decanoyl-ACP → 12-methyl-trans-tetra-dec-2-enoyl-ACP + H2O  (cytosol)

47. 12-methyl-trans-tetra-dec-2-enoyl-ACPNAD+ oxidoreductase (A-specific), EC 1.3.1.9
   12-methyl-trans-tetra-dec-2-enoyl-ACP + H+ + NADH → 12-methyl-tetra-decanoyl-ACP + NAD+  (cytosol)

48. 12-methyl-tetra-decanoyl-ACPmalonyl-[acyl-carrier-protein] C-acyltransferase (decarboxylating), EC 2.3.1.41
   12-methyl-tetra-decanoyl-ACP + H+ + Malonyl-[acyl-carrier protein] → 14-methyl-3-oxo-hexa-decanoyl-ACP + acyl carrier protein + CO2  (cytosol)

49. 14-methyl-3-oxo-hexa-decanoyl-ACPNADP+ oxidoreductase, EC 1.1.1.100
   14-methyl-3-oxo-hexa-decanoyl-ACP + H+ + NADPH ⇌ 14-methyl-3-hydroxy-hexa-decanoyl-ACP + NADP+  (cytosol)

50. 14-methyl-3-hydroxy-hexa-decanoyl-ACP hydro-lyase, EC 4.2.1.59
   14-methyl-3-hydroxy-hexa-decanoyl-ACP → 14-methyl-trans-hexa-dec-2-enoyl-ACP + H2O  (cytosol)

51. 14mtpalm2eACP[c][e]:nad[c]P+ oxidoreductase (A-specific), EC 1.3.1.10
   14-methyl-trans-hexa-dec-2-enoyl-ACP + H+ + NADPH → 14-methyl-hexa-decanoyl-ACP + NADP+  (cytosol)

52. enoyl-[acyl-carrier-protein] reductase (NADH) (n-C12:1), EC 1.3.1.9
   H+ + NADH + trans-3-cis-5-dodecenoyl-[acyl-carrier protein] → cis-dodec-5-enoyl-[acyl-carrier protein] (n-C12:1) + NAD+  (cytosol)

53. 3-oxoacyl-[acyl-carrier-protein] synthase (n-C14:1), EC 2.3.1.41
   cis-dodec-5-enoyl-[acyl-carrier protein] (n-C12:1) + H+ + Malonyl-[acyl-carrier protein] → 3-oxo-cis-myristol-7-eoyl-[acyl-carrier protein] + acyl carrier protein + CO2  (cytosol)

54. 3-hydroxyacyl-CoA ((R)-3-hydroxybutanoyl-CoA), EC 4.2.1.55
   (R)-3-hydroxybutanoyl-CoA(4-) ⇌ crotonoyl-CoA(4-) + H2O  (cytosol)

55. 3-hydroxyacyl-CoA dehydratase (3-hydroxybutanoyl-CoA), EC 4.2.1.17
   (S)-3-hydroxybutanoyl-CoA(4-) ⇌ crotonoyl-CoA(4-) + H2O  (cytosol)

56. fatty-acid--CoA ligase (tetradecanoate)
   ATP + CoA + tetradecanoate (n-C14:0) ⇌ AMP + Diphosphate + Tetradecanoyl-CoA (n-C14:0CoA)  (cytosol)
   Genes: g.3055.peg.705

57. C160 Fatty Acid Activation, EC 6.2.1.3
   ATP + CoA + Hexadecanoate (n-C16:0) → AMP + Palmitoyl-CoA (n-C16:0CoA) + Diphosphate  (cytosol)
   Genes: g.3055.peg.705

58. Fatty-Acid- Coenzyme A Ligase (Hexadecenoate)
   ATP + CoA + Hexadecenoate (n-C16:1) ⇌ AMP + Hexadecenoyl-CoA (n-C16:1CoA) + Diphosphate  (cytosol)
   Genes: g.3055.peg.705

59. C180 Fatty Acid Activation, EC 6.2.1.3
   ATP + CoA + octadecanoate (n-C18:0) → AMP + Diphosphate + Stearoyl-CoA (n-C18:0CoA)  (cytosol)
   Genes: g.3055.peg.705

60. C181 Fatty Acid Activation, EC 6.2.1.3
   ATP + CoA + octadecenoate (n-C18:1) → AMP + Octadecenoyl-CoA (n-C18:1CoA) + Diphosphate  (cytosol)
   Genes: g.3055.peg.705

61. fatty-acid--CoA ligase (ANTEISO15), EC 6.2.1.3
   ATP + CoA + Fatty acid (Anteiso-C15:0) ⇌ fa4coa,Anteiso-C15:0 CoA Anteisopentadecanoyl-CoA + AMP + Diphosphate  (cytosol)
   Genes: g.3055.peg.705

62. fatty-acid--CoA ligase (ANTEISO17), EC 6.2.1.3
   ATP + CoA + Fatty acid (Anteiso-C17:0) ⇌ fa12coa,Anteiso-C17:0 CoA Anteisoheptadecanoyl-CoA + AMP + Diphosphate  (cytosol)
   Genes: g.3055.peg.705

63. fatty-acid--CoA ligase (ISO14), EC 6.2.1.3
   ATP + CoA + Fatty acid (Iso-C14:0) ⇌ AMP + fa1coa,Iso-C14:0 CoA Isotetradecanoyl-CoA + Diphosphate  (cytosol)
   Genes: g.3055.peg.705

64. fatty-acid--CoA ligase (ISO15), EC 6.2.1.3
   ATP + CoA + Fatty acid (Iso-C15:0) ⇌ AMP + fa3coa,Iso-C15:0 CoA Isopentadecanoyl-CoA + Diphosphate  (cytosol)
   Genes: g.3055.peg.705

65. fatty-acid--CoA ligase (ISO16), EC 6.2.1.3
   ATP + CoA + Fatty acid (iso-C16:0) ⇌ AMP + fa6coa,Iso-C16:0 CoA Isohexadecanoyl-CoA + Diphosphate  (cytosol)
   Genes: g.3055.peg.705

66. fatty-acid--CoA ligase (ISO17), EC 6.2.1.3
   ATP + CoA + Fatty acid (Iso-C17:0) ⇌ AMP + fa11coa, Iso-C17:0 CoA Isoheptadecanoyl-CoA + Diphosphate  (cytosol)
   Genes: g.3055.peg.705

67. 3-hydroxyacyl-CoA dehydrogenase (acetoacetyl-CoA), EC 1.1.1.35
   Acetoacetyl-CoA + H+ + NADH ⇌ (S)-3-hydroxybutanoyl-CoA(4-) + NAD+  (cytosol)

Subsystem: Fatty acid synthesis